Glycine, serine and threonine metabolism in an organism or community that the file does not name
Subsystem of GCF_022693485.1 (pascalaldo/bigg_models_data), a genome-scale metabolic model of an organism or community that the file does not name. It holds 3 reactions and 2 genes.
The model file names no subsystems; reactions are grouped by the subsystem or pathway that their identifiers have in BiGG, VMH, KEGG or MetaCyc, so a group may be only a fragment of its pathway.

- L-Serine => 2-aminoprop-2-enoate + H2O + H+ in the cytosol. SERDA, encoded by CLOINNGCF_022693485_03235.
- 2-aminoprop-2-enoate + H2O + H+ => Ammonium + Pyruvate in the cytosol. APDH, no gene assigned.
- L-Serine <=> D-Serine in the cytosol. Serine racemase (EC 5.1.1.10, 5.1.1.18), encoded by CLOINNGCF_022693485_10450.